Gut microbiome atlas model msp_0209: genome-scale metabolic model of Enterobacter roggenkampii (metagenomic species pangenome msp_0209)
An automatically built model of a metagenomic species pangenome from the Human Gut Microbiome Atlas. It has no gene rules.

The model has 1679 reactions, 1620 metabolites and 0 genes. Metabolites by compartment: cytosol 1472, boundary 147, extracellularC 1.
The model file names no subsystems; reactions are grouped by the subsystem or pathway that their identifiers have in BiGG, VMH, KEGG or MetaCyc, so a group may be only a fragment of its pathway.

Subsystems (reactions, genes):
- Reactions with no subsystem: 496, 0
- Transport: 158, 0
- Exchange and demand reactions: 139, 0
- Purine metabolism: 72, 0
- Fatty acid biosynthesis: 48, 0
- Pyrimidine metabolism: 45, 0
- Porphyrin and chlorophyll metabolism: 43, 0
- Cysteine and methionine metabolism: 26, 0
- Arginine and proline metabolism: 23, 0
- Galactose metabolism: 22, 0
- Pentose and glucuronate interconversions: 20, 0
- Glycolysis / Gluconeogenesis: 19, 0
- Metabolism of xenobiotics by cytochrome P450: 19, 0
- Phenylalanine, tyrosine and tryptophan biosynthesis: 18, 0
- Aminoacyl-tRNA biosynthesis: 18, 0
- Starch and sucrose metabolism: 17, 0
- Alanine, aspartate and glutamate metabolism: 17, 0
- Glycine, serine and threonine metabolism: 17, 0
- Nicotinate and nicotinamide metabolism: 16, 0
- Lysine biosynthesis: 16, 0
- Pentose phosphate pathway: 16, 0
- Terpenoid backbone biosynthesis: 16, 0
- One carbon pool by folate: 15, 0
- Amino sugar and nucleotide sugar metabolism: 14, 0
- Ubiquinone and other terpenoid-quinone biosynthesis: 14, 0
- Glycerophospholipid metabolism: 14, 0
- Pantothenate and CoA biosynthesis: 13, 0
- Valine, leucine and isoleucine biosynthesis: 13, 0
- Glycerolipid metabolism: 12, 0
- Drug metabolism - other enzymes: 12, 0
- Pyruvate metabolism: 11, 0
- Glyoxylate and dicarboxylate metabolism: 11, 0
- Folate biosynthesis: 11, 0
- Histidine metabolism: 10, 0
- Citrate cycle (TCA cycle): 9, 0
- Thiamine metabolism: 9, 0
- Peptidoglycan biosynthesis: 9, 0
- Glutathione metabolism: 8, 0
- Fructose and mannose metabolism: 8, 0
- Steroid hormone biosynthesis: 8, 0
- Selenocompound metabolism: 8, 0
- Methane metabolism: 7, 0
- Riboflavin metabolism: 7, 0
- Phenylalanine metabolism: 7, 0
- Streptomycin biosynthesis: 7, 0
- Propanoate metabolism: 7, 0
- Butanoate metabolism: 7, 0
- Sphingolipid metabolism: 6, 0
- Chloroalkane and chloroalkene degradation: 6, 0
- Biosynthesis of unsaturated fatty acids: 6, 0
- Nitrogen metabolism: 5, 0
- Sulfur metabolism: 5, 0
- Valine, leucine and isoleucine degradation: 5, 0
- Cyanoamino acid metabolism: 5, 0
- Aminobenzoate degradation: 4, 0
- Tryptophan metabolism: 4, 0
- Primary bile acid biosynthesis: 4, 0
- Vitamin B6 metabolism: 3, 0
- D-Glutamine and D-glutamate metabolism: 3, 0
- Lysine degradation: 3, 0
- Inositol phosphate metabolism: 3, 0
- Phosphonate and phosphinate metabolism: 3, 0
- Lipopolysaccharide biosynthesis: 3, 0
- Styrene degradation: 3, 0
- Nitrotoluene degradation: 3, 0
- Taurine and hypotaurine metabolism: 2, 0
- D-Alanine metabolism: 2, 0
- Synthesis and degradation of ketone bodies: 2, 0
- beta-Alanine metabolism: 2, 0
- Carbon fixation in photosynthetic organisms: 2, 0
- Biotin metabolism: 2, 0
- Fatty acid elongation: 2, 0
- Ascorbate and aldarate metabolism: 2, 0
- Caprolactam degradation: 2, 0
- Phenylpropanoid biosynthesis: 2, 0
- Limonene and pinene degradation: 2, 0
- Naphthalene degradation: 2, 0
- adenosylcobalamin biosynthesis II (aerobic): 2, 0
- Fatty Acid Degradation: 2, 0
- superpathway of fatty acid biosynthesis II (plant): 2, 0
- Retinol metabolism: 2, 0
- (aminomethyl)phosphonate degradation: 1, 0
- pyruvate fermentation to acetate and lactate I: 1, 0
- superoxide radicals degradation: 1, 0
- glucose and glucose-1-phosphate degradation: 1, 0
- superpathway of chorismate metabolism: 1, 0
- S-methyl-5-thio-alpha-D-ribose 1-phosphate degradation II: 1, 0
- succinoglycan biosynthesis: 1, 0
- D-arabinose degradation II: 1, 0
- sedoheptulose bisphosphate bypass: 1, 0
- L-lysine biosynthesis I: 1, 0
- glycocholate metabolism (bacteria): 1, 0
- Tropane, piperidine and pyridine alkaloid biosynthesis: 1, 0
- Benzoate degradation: 1, 0
- superpathway of seleno-compound metabolism: 1, 0
- D-Arginine and D-ornithine metabolism: 1, 0
- enterobacterial common antigen biosynthesis: 1, 0
- lactose degradation II: 1, 0
- Tyrosine metabolism: 1, 0
- galactitol degradation: 1, 0
- poly(ribitol phosphate) wall teichoic acid biosynthesis I (B. subtilis): 1, 0
- Biosynthesis of ansamycins: 1, 0
- glycine betaine biosynthesis IV (from glycine): 1, 0
- long-chain fatty acid activation: 1, 0
- N-Glycan biosynthesis: 1, 0
- S-adenosyl-L-methionine cycle I: 1, 0
- Ether lipid metabolism: 1, 0
- Glycosphingolipid biosynthesis - ganglio series: 1, 0
- Penicillin and cephalosporin biosynthesis: 1, 0
- UREA CYCLE: 1, 0
- vancomycin resistance I: 1, 0
- palmitate biosynthesis I (animals and fungi): 1, 0
- superpathway of branched chain amino acid biosynthesis: 1, 0
- superpathway of phospholipid biosynthesis I (bacteria): 1, 0
- Flavone and flavonol biosynthesis: 1, 0
- 1,5-anhydrofructose degradation: 1, 0
- Drug metabolism - cytochrome P450: 1, 0
- Fluorobenzoate degradation: 1, 0
- sulfide oxidation III (persulfide dioxygenase): 1, 0
- ketogluconate metabolism: 1, 0
- ATP biosynthesis: 1, 0
- L-leucine degradation I: 1, 0

Biomass reaction Biomass_Bacteria: 54.613 H2O + 59.98 ATP + 0.001787 NAD + 4.5e-05 NADH + 0.000335 NADPH + 0.000112 NADP + 0.000168 CoA + 0.01128 NH3 + 0.000223 FAD + 0.000223 Pyridoxal phosphate + 0.000223 S-Adenosyl-L-methionine + 0.000279 Acetyl-CoA + 0.2557 L-Glutamate + 0.000223 Heme + 0.003008 Mn2+ + 0.5953 Glycine + 0.003008 Zn2+ + 0.4991 L-Alanine + 0.2091 GTP + 0.3334 L-Lysine + 0.2342 L-Aspartate + 0.000223 GSH + 0.00376 Sulfate + 0.2874 L-Arginine + 0.1298 CTP + 0.2557 L-Glutamine + 0.2097 L-Serine + 0.000223 TPP + 0.003008 Cu2+ + 0.1493 L-Methionine + 0.1401 UTP + 0.004512 Ca2+ + 0.05523 L-Tryptophan + 0.18 L-Phenylalanine + 0.134 L-Tyrosine + 3.1e-05 Malonyl-CoA + 9.8e-05 Succinyl-CoA + 0.08899 L-Cysteine + 0.000223 Tetrahydrofolate + 0.004512 Cl- + 0.4378 L-Leucine + 0.02481 dATP + 0.03327 Putrescine + 0.0921 L-Histidine + 0.000223 5-10-Methylenetetrahydrofolate + 0.2148 L-Proline + 0.2342 L-Asparagine + 0.003008 Co2+ + 0.4119 L-Valine + 0.2465 L-Threonine + 0.000223 10-Formyltetrahydrofolate + 0.000223 Chorismate + 0.000223 Riboflavin + 0.02561 dGTP + 0.007519 Mg + 0.006744 Spermidine + 0.2823 L-Isoleucine + 0.000223 5-Methyltetrahydrofolate + 0.02561 dCTP + 0.02481 TTP + 0.000223 Siroheme + 5.5e-05 Bactoprenyl diphosphate + 0.006767 Fe2+ + 0.006767 fe3 + 0.001345 two linked disacharide tripeptide murein units (uncrosslinked, middle of chain) + 0.000605 two disacharide linked murein units, tripeptide crosslinked tetrapeptide (A2pm->D-ala) (middle of chain) + 0.005381 two linked disacharide tetrapeptide murein units (uncrosslinked, middle of chain) + 0.005448 two disacharide linked murein units, tetrapeptide corsslinked tetrapeptide (A2pm->D-ala) (middle of chain) + 0.000673 three disacharide linked murein units (tetrapeptide crosslinked tetrapeptide (A2pm->D-ala) & tetrapeptide corsslinked tetrapeptide (A2pm->D-ala)) (middle of chain) => 59.81 ADP + 58.8062 Phosphate + 0.7498 PPi + 59.81 H+ + Biomass